A KEGG organism pathway
Organism: Xanthomonas citri pv. citri mf20 (Prokaryotes > Bacteria > other Gammaproteobacteria > Xanthomonas)
Derived from the reference map by orthology, which does not show that the pathway is active here.

Reactions
  di-trans,poly-cis-Undecaprenyl diphosphate => di-trans,poly-cis-Undecaprenyl phosphate. di-trans,poly-cis-Undecaprenyl diphosphate + H2O <=> di-trans,poly-cis-Undecaprenyl phosphate + Orthophosphate (R05627, EC 3.6.1.27). Catalysed by undecaprenyl-diphosphatase: J172_00311; undecaprenyl-diphosphatase: J172_01155.
  N-Acetyl-alpha-D-glucosaminyl-diphospho-ditrans,octacis-undecaprenol + UDP-N-acetyl-D-mannosamine => N-Acetyl-beta-D-mannosaminyl-(1->4)-N-acetyl-alpha-D-glucosaminyl-diphospho-ditrans,octacis-undecaprenol. UDP-N-acetyl-D-mannosamine + N-Acetyl-alpha-D-glucosaminyl-diphospho-ditrans,octacis-undecaprenol <=> N-Acetyl-beta-D-mannosaminyl-(1->4)-N-acetyl-alpha-D-glucosaminyl-diphospho-ditrans,octacis-undecaprenol + UDP (R06129, EC 2.4.1.187). Catalysed by N-acetylglucosaminyldiphosphoundecaprenol N-acetyl-beta-D-mannosaminyltransferase: J172_00149.

This pathway is Teichoic acid biosynthesis - Xanthomonas citri pv. citri mf20.
KEGG pathway xcf00552
Class: Metabolism > Glycan biosynthesis and metabolism

Teichoic acids (TAs) are a class of cell surface glycopolymers found in the cell wall of Gram-positive bacteria. They are anionic polymers consisting of glycerol phosphate (GroP) or ribitol phosphate (RboP) repeat units linked by phosphodiester bonds. There are two types of teichoic acids: wall teichoic acid (WTA), which is attached to peptidoglycan by a disaccharide linkage unit, and lipoteichoic acid (LTA), which is attached to the plasma membrane by the Glc-DAG anchor. The repat units of both WTA and LTA may further be modified by glycosyl residues and/or D-alanine esters, generating structural variations.
